Reactions with no subsystem in Pyramidobacter piscolens (metagenomic species pangenome msp_0409) (part 1 of 2)
Subsystem of Gut microbiome atlas model msp_0409, a genome-scale metabolic model of Pyramidobacter piscolens (metagenomic species pangenome msp_0409). It holds 390 reactions.

- Phosphate + PPi => H2O + Triphosphate in the cytosol. Triphosphate phosphohydrolase (EC 3.6.1.25, 3.6.1.1), no gene assigned.
- AMP + H+ + Triphosphate <=> ADP + PPi in the cytosol. adenylate kinase (Inorganic triphosphate) (EC 2.7.4.3), no gene assigned.
- H2O + Adenosine 3-5-bisphosphate => Phosphate + AMP + H+ in the cytosol. Adenosine 3',5'-bisphosphate 3'(2')-phosphohydrolase (EC 3.1.3.7), no gene assigned.
- NH3 + S-Inosyl-L-homocysteine => H2O + S-Adenosyl-homocysteine + H+ in the cytosol. S-Adenosyl-L-homocysteine aminohydrolase (EC 3.5.4.28), no gene assigned.
- 2 S-Adenosyl-L-methionine + 2 H+ + Uroporphyrin III <=> 2 S-Adenosyl-homocysteine + Sirohydrochlorin in the cytosol. S-Adenosyl-L-methionine:uroporphyrin-III C-methyltransferase (EC 2.1.1.107), no gene assigned.
- S-Adenosyl-L-methionine + Arsenite <=> S-Adenosyl-homocysteine + 2 H+ + Methylarsonate in the cytosol. S-adenosyl-L-methionine:arsenite As-methyltransferase (EC 2.1.1.137), no gene assigned.
- S-Adenosyl-L-methionine + Cobalt-precorrin 2 <=> S-Adenosyl-homocysteine + H+ + Cobalt-precorrin 3 in the cytosol. S-adenosyl-L-methionine:cobalt-factor-II C20-methyltransferase (EC 2.1.1.151), no gene assigned.
- 2 S-Adenosyl-L-methionine + Cobalt-precorrin 6B <=> CO2 + 2 S-Adenosyl-homocysteine + H+ + Cobalt-precorrin 8 in the cytosol. precorrin-6Y C5,15-methyltransferase (decarboxylating) (EC 2.1.1.132), no gene assigned.
- 2 S-Adenosyl-L-methionine + UroporphyrinogenIII <=> 2 S-Adenosyl-homocysteine + 4 H+ + Sirohydrochlorin in the cytosol. uroporphyrinogen methyltransferase (EC 2.1.1.107), no gene assigned.
- Fe2+ + Sirohydrochlorin <=> 2 H+ + Siroheme in the cytosol. sirohydrochlorin ferrochelatase, no gene assigned.
- 54.613 H2O + 59.98 ATP + 0.001787 NAD + 4.5e-05 NADH + 0.000335 NADPH + 0.000112 NADP + 0.000168 CoA + 0.01128 NH3 + 0.000223 FAD + 0.000223 Pyridoxal phosphate + 0.000223 S-Adenosyl-L-methionine + 0.000279 Acetyl-CoA + 0.2557 L-Glutamate + 0.000223 Heme + 0.003008 Mn2+ + 0.5953 Glycine + 0.003008 Zn2+ + 0.4991 L-Alanine + 0.2091 GTP + 0.3334 L-Lysine + 0.2342 L-Aspartate + 0.000223 GSH + 0.00376 Sulfate + 0.2874 L-Arginine + 0.1298 CTP + 0.2557 L-Glutamine + 0.2097 L-Serine + 0.000223 TPP + 0.003008 Cu2+ + 0.1493 L-Methionine + 0.1401 UTP + 0.004512 Ca2+ + 0.05523 L-Tryptophan + 0.18 L-Phenylalanine + 0.134 L-Tyrosine + 3.1e-05 Malonyl-CoA + 9.8e-05 Succinyl-CoA + 0.08899 L-Cysteine + 0.000223 Tetrahydrofolate + 0.004512 Cl- + 0.4378 L-Leucine + 0.02481 dATP + 0.03327 Putrescine + 0.0921 L-Histidine + 0.000223 5-10-Methylenetetrahydrofolate + 0.2148 L-Proline + 0.2342 L-Asparagine + 0.003008 Co2+ + 0.4119 L-Valine + 0.2465 L-Threonine + 0.000223 10-Formyltetrahydrofolate + 0.000223 Chorismate + 0.000223 Riboflavin + 0.02561 dGTP + 0.007519 Mg + 0.006744 Spermidine + 0.2823 L-Isoleucine + 0.000223 5-Methyltetrahydrofolate + 0.02561 dCTP + 0.02481 TTP + 0.000223 Siroheme + 5.5e-05 Bactoprenyl diphosphate + 0.006767 Fe2+ + 0.006767 fe3 + 0.001345 two linked disacharide tripeptide murein units (uncrosslinked, middle of chain) + 0.000605 two disacharide linked murein units, tripeptide crosslinked tetrapeptide (A2pm->D-ala) (middle of chain) + 0.005381 two linked disacharide tetrapeptide murein units (uncrosslinked, middle of chain) + 0.005448 two disacharide linked murein units, tetrapeptide corsslinked tetrapeptide (A2pm->D-ala) (middle of chain) + 0.000673 three disacharide linked murein units (tetrapeptide crosslinked tetrapeptide (A2pm->D-ala) & tetrapeptide corsslinked tetrapeptide (A2pm->D-ala)) (middle of chain) => 59.81 ADP + 58.8062 Phosphate + 0.7498 PPi + 59.81 H+ + Biomass in the cytosol. Biomass_Bacteria, no gene assigned.
- H2O + H+ + 2,3-Diaminopropionate => 2 NH3 + Pyruvate in the cytosol. 2,3-Diaminopropionate ammonia-lyase (EC 4.3.1.15), no gene assigned.
- H2O + Cystathionine <=> NH3 + Pyruvate + Homocysteine in the cytosol. Cystathionine L-homocysteine-lyase (deaminating) (EC 4.4.1.8), no gene assigned.
- Pyruvate + H+ + Lipoamide => CO2 + S-Acetyldihydrolipoamide in the cytosol. pyruvate:[dihydrolipoyllysine-residue (EC 1.2.4.1), no gene assigned.
- Pyruvate + L-2,4-Diaminobutyrate <=> L-Alanine + L-Aspartate4-semialdehyde in the cytosol. L-2,4-Diaminobutanoate:pyruvate aminotransferase (EC 2.6.1.46), no gene assigned.
- H2O + N-Acetylmuramoyl-Ala <=> L-Alanine + N-Acetyl-D-muramoate in the cytosol. N-Acetylmuramoyl-Ala amidohydrolase (EC 3.5.1.28), no gene assigned.
- L-Alanine + GSH <=> Cys-Gly + 5-L-Glutamyl-L-alanine in the cytosol. g-glutamyltransferase (EC 2.3.2.2), no gene assigned.
- H2O + N-Acetylmuramoyl-Ala <=> L-Alanine + N-Acetylmuramate in the cytosol. N-Acetylmuramoyl-Ala amidohydrolase (EC 3.5.1.28), no gene assigned.
- TPP + ALCTT <=> Pyruvate + 2-Hydroxyethyl-ThPP in the cytosol. 2-Acetolactate pyruvate-lyase (carboxylating) (EC 2.2.1.6), no gene assigned.
- NADH + Pyruvate + H+ + L-Norvaline => H2O + NAD + (2S)-2-{[1-(R)-Carboxyethyl]amino}pentanoate in the cytosol. (2S)-2-{[1-(R)-carboxyethyl]amino}pentanoate dehydrogenase (NAD+, (EC 1.5.1.28), no gene assigned.
- CoA + Pyruvate + Oxidizedferredoxin => CO2 + Acetyl-CoA + H+ + Reducedferredoxin in the cytosol. rxn05938 (EC 1.2.7.1), no gene assigned.
- Acetyl-CoA + Citrate <=> Acetate + (3S)-Citryl-CoA in the cytosol. Acetyl-CoA:citrate CoA-transferase (EC 2.8.3.10), no gene assigned.
- Selenocysteine + O-Acetylhomoserine <=> Acetate + H+ + Selenocystathionine in the cytosol. O-Acetylhomoserine succinate-lyase (adding cysteine) (EC 2.5.1.48), no gene assigned.
- Acetate + Acyl-CoA <=> Acetyl-CoA + Alkanate in the cytosol. Acyl-CoA:acetate CoA-transferase (EC 2.8.3.8), no gene assigned.
- Acetyl-CoA + Bekanamycin => CoA + H+ + N6'-Acetylkanamycin-B in the cytosol. Acetyl-CoA:kanamycin-B N6'-acetyltransferase (EC 2.3.1.82), no gene assigned.
- Acetyl-CoA + Hexanoate <=> Acetate + Hexanoyl-CoA in the cytosol. Acetyl-CoA:hexanoate-CoA transferase (EC 2.8.3.8), no gene assigned.
- ATP + Acetate + H+ + Citrate (pro-3S)-lyase (thiol form) <=> PPi + AMP + Citrate (pro-3S)-lyase (acetyl form) in the cytosol. Acetate:citrate-(pro-3S)-lyase(thiol-form) ligase (AMP-forming) (EC 6.2.1.22), no gene assigned.
- Malonate + Acetyl-ACP <=> Acetate + Malonyl-acyl-carrierprotein- in the cytosol. acetyl-[acyl-carrier-protein]: malonateS-[acyl-carrier-protein]transferase (EC 2.3.1.187), no gene assigned.
- H2O + 4-Coumaroyl-CoA <=> Acetyl-CoA + p-Hydroxybenzaldehyde in the cytosol. Enoyl-CoA hydratase/aldolase, no gene assigned.
- H2O + ATP + CO2 + Acetyl-CoA <=> ADP + Phosphate + 2 H+ + Malonyl-CoA in the cytosol. Acetyl-CoA carboxylase, mitochondrial, no gene assigned.
- H2O + NAD + CoA + 4-Coumaroyl-CoA <=> NADH + Acetyl-CoA + H+ + 4-hydroxybenoyl-CoA in the cytosol. 4-hydroxybenzoyl-CoA formation, no gene assigned.
- H2O + 4-hydroxybenoyl-CoA <=> CoA + H+ + 4-Hydroxybenzoate in the cytosol. 4-hydroxybenzoate formation, no gene assigned.
- NAD + 4-Hydroxy-benzylalcohol <=> NADH + H+ + p-Hydroxybenzaldehyde in the cytosol. 4-hydroxy-benzyl-alcohol dehydrogenase, no gene assigned.
- NADP + H+ + Reducedferredoxin <=> NADPH + Oxidizedferredoxin in the cytosol. Ferredoxin:NADP+ oxidoreductase (EC 1.18.1.2), no gene assigned.
- 2 Oxidizedferredoxin + H2 => 2 H+ + 2 Reducedferredoxin in the cytosol. Reduced ferredoxin:H+ oxidoreductase (EC 1.12.7.2), no gene assigned.
- CO2 + H+ + Succinyl-CoA + Reducedferredoxin <=> CoA + 2-Oxoglutarate + Oxidizedferredoxin in the cytosol. 2-oxoglutarate synthase (rev) (EC 1.2.7.3), no gene assigned.
- 2-Oxoglutarate + 4-Hydroxy-L-glutamate <=> L-Glutamate + 4-Hydroxy-2-oxoglutarate in the cytosol. 4-Hydroxy-L-glutamate:2-oxoglutarate aminotransferase (EC 2.6.1.23, 2.6.1.1), no gene assigned.
- ATP + L-Glutamate + 10-Formyltetrahydrofolate => ADP + Phosphate + H+ + 10-Formyl-THF-L-glutamate in the cytosol. 10-Formyltetrahydrofolate:L-glutamate ligase (ADP-forming) (EC 6.3.2.12, 6.3.2.17), no gene assigned.
- ATP + L-Glutamate + 10-Formyl-THF-L-glutamate => ADP + Phosphate + H+ + 10-Formyl-THF-polyglutamate in the cytosol. 10-Formyltetrahydrofolyl L-glutamate:L-glutamate gamma-ligase (EC 6.3.2.17), no gene assigned.
- L-Glutamate + H+ + L-3-Cyanoalanine => H2O + CO2 + gamma-Glutamyl-3-aminopropiononitrile in the cytosol. (5-Glutamyl)-peptide:amino-acid 5-glutamyltransferase (EC 2.3.2.2), no gene assigned.
- H2O + R-S-Glutathione <=> L-Glutamate + R-S-Alanylglycine in the cytosol. (5-Glutamyl)-peptide:amino-acid 5-glutamyltransferase (EC 2.3.2.2), no gene assigned.
- 2-Oxoglutarate + L-Glutamine + coenzyme ferredoxin 420-2 (reduced) <=> 2 L-Glutamate + coenzyme ferredoxin 420-2 (oxidized) in the cytosol. glutamate synthase (F420), no gene assigned.
- coenzyme ferredoxin 420-2 (reduced) + methenyl-tetrahydrosarcinapterin <=> H+ + coenzyme ferredoxin 420-2 (oxidized) + N5,N10-methylene-5,6,7,8-tetrahydromethanopterin in the cytosol. coenzyme F420-dependent N(5) N(10)-methenyltetrahydrosarcinapterin dehydrogenase, no gene assigned.
- coenzyme ferredoxin 420-2 (reduced) + N5,N10-methylene-5,6,7,8-tetrahydromethanopterin <=> coenzyme ferredoxin 420-2 (oxidized) + N5-methyl-tetrahydrosarcinapterin in the cytosol. coenzyme F420-dependent N(5) N(10)-methenyltetrahydrosarcinapterin reductase, no gene assigned.
- NADPH + H+ + Isopentenyldiphosphate + coenzyme ferredoxin 420-2 (oxidized) <=> NADP + DMAPP + coenzyme ferredoxin 420-2 (reduced) in the cytosol. isopentenyl diphosphate isomerase (type3), no gene assigned.
- NADH + 2-Oxoglutarate + H+ => NAD + 2-Hydroxyglutarate in the cytosol. rxn11732 (EC 1.1.1.95), no gene assigned.
- CoA + 2-Oxobutyrate + Oxidizedferredoxin <=> CO2 + H+ + Propionyl-CoA + Reducedferredoxin in the cytosol. 2-oxobutanoate:ferredoxin 2-oxidoreductase (CoA-propionylating) (EC 1.2.7.1, 1.2.7.2), no gene assigned.
- CO2 + H+ + S-2-(Indol-3-yl)acetyl-CoA + Reducedferredoxin => CoA + Indolepyruvate + Oxidizedferredoxin in the cytosol. 3-(indol-3-yl)pyruvate:ferredoxin oxidoreductase (EC 1.2.7.8), no gene assigned.
- Pyruvate + H+ + Protein N-pros-phosphohistidine => Phosphoenolpyruvate + Protein histidine in the cytosol. Phosphoenolpyruvate:protein-L-histidine N-pros-phosphotransferase (EC 2.7.3.9), no gene assigned.
- Phosphoenolpyruvate + CDP => Pyruvate + CTP in the cytosol. CTP:pyruvate O2-phosphotransferase (EC 2.7.1.40), no gene assigned.
- CoA + Pyruvate + FMN + H+ => CO2 + Acetyl-CoA + FMNH2 in the cytosol. PDH2 (EC 1.2.7.1), no gene assigned.
- 5-10-Methylenetetrahydrofolate + dUMP + FMNH2 <=> FMN + Tetrahydrofolate + dTMP in the cytosol. TMDSf (EC 2.1.1.45), no gene assigned.
- Tetrahydrofolate + S-aminomethyldihydrolipoamide <=> NH3 + 5-10-Methylenetetrahydrofolate + Dihydrolipoamide in the cytosol. glycine-cleavage system (lipoamide) irreversible, mitochondrial (EC 2.1.2.10), no gene assigned.
- 5-10-Methylenetetrahydrofolate + FADH2 <=> FAD + 5-Methyltetrahydrofolate in the cytosol. 5-Methyltetrahyfrofolate:(acceptor) oxidoreductase (EC 1.5.1.20, 1.7.99.5), no gene assigned.
- 5-10-Methylenetetrahydrofolate + FADH2 + tRNA UpsiC => FAD + Tetrahydrofolate + tRNA TpsiC in the cytosol. 5,10-Methylenetetrahydrofolate:tRNA-UpsiC (EC 2.1.1.74), no gene assigned.
- NAD + Dihydrolipoamide <=> NADH + H+ + Lipoamide in the cytosol. Dihydrolipoamide:NAD+ oxidoreductase (EC 1.8.1.4), no gene assigned.
- Glycine + H+ + Lipoamide <=> CO2 + S-aminomethyldihydrolipoamide in the cytosol. glycine-cleavage complex (lipoamide), mitochondrial (EC 1.4.4.2), no gene assigned.
- Glutaryl-CoA + Dihydrolipoamide <=> CoA + S-Glutaryldihydrolipoamide in the cytosol. Glutaryl-CoA:dihydrolipoamide S-succinyltransferase (EC 2.3.1.61), no gene assigned.
- 4-oxalcitromalate <=> Pyruvate + Oxaloacetate in the cytosol. 4-oxalcitromalate aldolase (EC 4.1.3.17), no gene assigned.
- H2O + Pyruvate + Glyceraldehyde3-phosphate => Phosphate + CO2 + 1-Deoxy-D-xylulose in the cytosol. Hypothetical enzyme, no gene assigned.
- L-Tyrosine + L-Cysteine + 1-Deoxy-D-xylulose => H2O + CO2 + NH3 + Pyruvate + 2 H+ + 4-Methyl-5--2-hydroxyethyl-thiazole + 4-Hydroxy-benzylalcohol in the cytosol. thiazole synthesis from xylulose, no gene assigned.
- Pyruvate + dCTP <=> Phosphoenolpyruvate + dCDP in the cytosol. rxn90004 (EC 2.7.1.40), no gene assigned.
- UDP + Phosphoenolpyruvate => Pyruvate + UTP in the cytosol. UTP:pyruvate O2-phosphotransferase (EC 2.7.1.40), no gene assigned.
- Pyruvate + TTP <=> Phosphoenolpyruvate + dTDP in the cytosol. rxn90005 (EC 2.7.1.40), no gene assigned.
- Phosphoenolpyruvate + IDP => Pyruvate + ITP in the cytosol. ITP:pyruvate O2-phosphotransferase (EC 2.7.1.40), no gene assigned.
- ITP + D-fructose-6-phosphate => IDP + D-fructose-1,6-bisphosphate in the cytosol. ITP:D-fructose-6-phosphate 1-phosphotransferase (EC 2.7.1.11), no gene assigned.
- AMP + ITP <=> ADP + IDP in the cytosol. adentylate kinase (ITP) (EC 2.7.4.3), no gene assigned.
- ITP + Sedoheptulose7-phosphate => IDP + Sedoheptulose 1,7-bisphosphate in the cytosol. ITP:Sedoheptulose 7-phosphate 1-phosphotransferase (EC 2.7.1.11), no gene assigned.
- UTP + D-fructose-6-phosphate => UDP + D-fructose-1,6-bisphosphate in the cytosol. UTP:D-fructose-6-phosphate 1-phosphotransferase (EC 2.7.1.11), no gene assigned.
- UTP + Sedoheptulose7-phosphate => UDP + Sedoheptulose 1,7-bisphosphate in the cytosol. UTP:Sedoheptulose 7-phosphate 1-phosphotransferase (EC 2.7.1.11), no gene assigned.
- UTP + flavodoxin (reduced) <=> H2O + dUTP + flavodoxin (oxidized) in the cytosol. ribonucleoside-triphosphate reductase (UTP) (flavodoxin), no gene assigned.
- NADPH + H+ + flavodoxin (oxidized) <=> NADP + flavodoxin (reduced) in the cytosol. flavodoxin reductase (NADPH) (EC 1.18.1.2), no gene assigned.
- ATP + flavodoxin (reduced) <=> H2O + dATP + flavodoxin (oxidized) in the cytosol. ribonucleoside-triphosphate reductase (ATP) (flavodoxin), no gene assigned.
- H+ + dATP + 3-Phosphoglycerate <=> dADP + 1,3-Bisphospho-D-glycerate in the cytosol. rxn90003 (EC 2.7.2.3), no gene assigned.
- H2O + 1,3-Bisphospho-D-glycerate => Phosphate + 2 H+ + 3-Phosphoglycerate in the cytosol. 3-Phospho-D-glyceroyl phosphate phosphohydrolase (EC 3.6.1.7), no gene assigned.
- H+ + 3-Phosphoglycerate + dGTP <=> 1,3-Bisphospho-D-glycerate + dGDP in the cytosol. rxn90002 (EC 2.7.2.3), no gene assigned.
- CTP + flavodoxin (reduced) <=> H2O + dCTP + flavodoxin (oxidized) in the cytosol. ribonucleoside-triphosphate reductase (CTP) (flavodoxin), no gene assigned.
- UTP + N-Acetyl-D-glucosamine1-phosphate <=> PPi + UDP-N-acetyl-D-galactosamine in the cytosol. UDP-N-acetylglucosamine diphosphorylase (EC 2.7.7.23), no gene assigned.
- H2O + UDP-N-acetyl-D-galactosamine => UMP + N-Acetyl-D-galactosamine 1-phosphate in the cytosol. UDP-N-acetyl-D-galactosamine pyrophosphohydrolase (periplasm) (EC 3.6.1.45), no gene assigned.
- Undecaprenylphosphate + UDP-N-acetylmuramoyl-L-alanyl-D-glutamyl-L-lysyl-D-alanyl-D-alanine <=> UMP + N-acetylmuramoyl-L-alanyl-D-glutamyl-L-lysyl-D-alanyl-D-alanine-diphosphoundecaprenol in the cytosol. UDPMurAc(oyl-L-Ala-D-gamma-Glu-L-Lys-D-Ala-D-Ala):undecaprenyl- (EC 2.7.8.13), no gene assigned.
- UDP-N-acetylglucosamine + N-acetylmuramoyl-L-alanyl-D-glutamyl-L-lysyl-D-alanyl-D-alanine-diphosphoundecaprenol <=> UDP + Undecaprenyl-diphospho-N-acetylmuramoyl-(N-acetylglucosamine)-L-alanyl-D-glutamyl-L-lysyl-D-alanyl-D-alanine in the cytosol. UDP-N-acetylglucosamine-N-acetylmuramyl-(pentapeptide)pyrophosphoryl-undecaprenol N-acetylglucosamine transferase (EC 2.4.1.227), no gene assigned.
- ATP + NH3 + Undecaprenyl-diphospho-N-acetylmuramoyl-(N-acetylglucosamine)-L-alanyl-D-glutamyl-L-lysyl-D-alanyl-D-alanine => ADP + Phosphate + H+ + Undecaprenyl-diphospho-N-acetylmuramoyl-(N-acetylglucosamine)-L-alanyl-D-glutaminyl-L-lysyl-D-alanyl-D-alanine in the cytosol. Undecaprenyl-diphospho-N-acetylmuramoyl-(N-acetylglucosamine)- (EC 6.3.1.2), no gene assigned.
- H2O + N-Acetyl-D-galactosamine 1-phosphate => Phosphate + H+ + N-Acetyl-D-chondrosamine in the cytosol. N-acetyl-D-galactosamine 1-phosphatase (periplasm) (EC 3.1.3.10), no gene assigned.
- CTP + D-fructose-6-phosphate => CDP + D-fructose-1,6-bisphosphate in the cytosol. CTP:D-fructose-6-phosphate 1-phosphotransferase (EC 2.7.1.11), no gene assigned.
- CTP + Sedoheptulose7-phosphate => CDP + Sedoheptulose 1,7-bisphosphate in the cytosol. CTP:Sedoheptulose 7-phosphate 1-phosphotransferase (EC 2.7.1.11), no gene assigned.
- CTP + 1,2-didodecanoyl-sn-glycerol 3-phosphate <=> PPi + CDP-1,2-didodecanoylglycerol in the cytosol. CDP-diacylglycerol synthetase (n-C12:0) (EC 2.7.7.41), no gene assigned.
- Glycerol-3-phosphate + CDP-1,2-didodecanoylglycerol <=> CMP + Phosphatidylglycerophosphate didodecanoyl in the cytosol. Phosphatidylglycerol synthase (n-C12:0) (EC 2.7.8.5), no gene assigned.
- H2O + Phosphatidylglycerophosphate didodecanoyl => Phosphate + H+ + Phosphatidylglycerol didodecanoyl in the cytosol. phosphatidylglycerol phosphate phosphatase (n-C14:0) (EC 3.1.3.27), no gene assigned.
- L-Serine + CDP-1,2-didodecanoylglycerol => CMP + H+ + phosphatidylserine didodecanoyl in the cytosol. Phosphatidylserine syntase (n-C12:0) (EC 2.7.8.8), no gene assigned.
- 2 H+ + phosphatidylserine didodecanoyl <=> CO2 + phosphatidylethanolamine didodecanoyl in the cytosol. Phosphatidylserine decarboxylase (n-C12:0) (EC 4.1.1.65), no gene assigned.
- CTP + 1,2-ditetradecanoyl-sn-glycerol 3-phosphate <=> PPi + CDP-1,2-ditetradecanoylglycerol in the cytosol. CDP-diacylglycerol synthetase (n-C14:0) (EC 2.7.7.41), no gene assigned.
- Glycerol-3-phosphate + CDP-1,2-ditetradecanoylglycerol <=> CMP + Phosphatidylglycerophosphate ditetradecanoyl in the cytosol. Phosphatidylglycerol synthase (n-C14:0) (EC 2.7.8.5), no gene assigned.
- H2O + Phosphatidylglycerophosphate ditetradecanoyl => Phosphate + H+ + Phosphatidylglycerol ditetradecanoyl in the cytosol. phosphatidylglycerol phosphate phosphatase (n-C14:0) (EC 3.1.3.27), no gene assigned.
- L-Serine + CDP-1,2-ditetradecanoylglycerol => CMP + H+ + phosphatidylserine ditetradecanoyl in the cytosol. Phosphatidylserine syntase (n-C14:0) (EC 2.7.8.8), no gene assigned.
- 2 H+ + phosphatidylserine ditetradecanoyl <=> CO2 + phosphatidylethanolamine ditetradecanoyl in the cytosol. Phosphatidylserine decarboxylase (n-C14:0) (EC 4.1.1.65), no gene assigned.
- CTP + 1,2-ditetradec-7-enoyl-sn-glycerol 3-phosphate <=> PPi + CDP-1,2-ditetradec-7-enoylglycerol in the cytosol. CDP-diacylglycerol synthetase (n-C14:1) (EC 2.7.7.41), no gene assigned.
- Glycerol-3-phosphate + CDP-1,2-ditetradec-7-enoylglycerol <=> CMP + Phosphatidylglycerophosphate ditetradec-7-enoyl in the cytosol. Phosphatidylglycerol synthase (n-C14:1) (EC 2.7.8.5), no gene assigned.
- H2O + Phosphatidylglycerophosphate ditetradec-7-enoyl => Phosphate + H+ + Phosphatidylglycerol ditetradec-7-enoyl in the cytosol. phosphatidylglycerol phosphate phosphatase (n-C14:1) (EC 3.1.3.27), no gene assigned.
- L-Serine + CDP-1,2-ditetradec-7-enoylglycerol => CMP + H+ + phosphatidylserine ditetradec-7-enoyl in the cytosol. Phosphatidylserine syntase (n-C14:1) (EC 2.7.8.8), no gene assigned.
- 2 H+ + phosphatidylserine ditetradec-7-enoyl <=> CO2 + phosphatidylethanolamine ditetradec-7-enoyl in the cytosol. Phosphatidylserine decarboxylase (n-C14:1) (EC 4.1.1.65), no gene assigned.
- CTP + 1,2-dihexadecanoyl-sn-glycerol 3-phosphate <=> PPi + CDP-1,2-dihexadecanoylglycerol in the cytosol. CDP-diacylglycerol synthetase (n-C16:0) (EC 2.7.7.41), no gene assigned.
- Glycerol-3-phosphate + CDP-1,2-dihexadecanoylglycerol => CMP + Phosphatidylglycerophosphate dihexadecanoyl in the cytosol. Phosphatidylglycerol synthase (n-C16:0) (EC 2.7.8.5), no gene assigned.
- H2O + Phosphatidylglycerophosphate dihexadecanoyl => Phosphate + H+ + Phosphatidylglycerol dihexadecanoyl in the cytosol. phosphatidylglycerol phosphate phosphatase (n-C16:0) (EC 3.1.3.27), no gene assigned.
- L-Serine + CDP-1,2-dihexadecanoylglycerol => CMP + H+ + phosphatidylserine dihexadecanoyl in the cytosol. Phosphatidylserine syntase (n-C16:0) (EC 2.7.8.8), no gene assigned.
- 2 H+ + phosphatidylserine dihexadecanoyl <=> CO2 + phosphatidylethanolamine dihexadecanoyl in the cytosol. Phosphatidylserine decarboxylase (n-C16:0) (EC 4.1.1.65), no gene assigned.
- CTP + 1,2-dihexadec-9-enoyl-sn-glycerol 3-phosphate <=> PPi + CDP-1,2-dihexadec-9-enoylglycerol in the cytosol. CDP-diacylglycerol synthetase (n-C16:1) (EC 2.7.7.41), no gene assigned.
- Glycerol-3-phosphate + CDP-1,2-dihexadec-9-enoylglycerol <=> CMP + Phosphatidylglycerophosphate dihexadec-9-enoyl in the cytosol. Phosphatidylglycerol synthase (n-C16:1) (EC 2.7.8.5), no gene assigned.
- H2O + Phosphatidylglycerophosphate dihexadec-9-enoyl => Phosphate + H+ + Phosphatidylglycerol dihexadec-9-enoyl in the cytosol. phosphatidylglycerol phosphate phosphatase (n-C16:1) (EC 3.1.3.27), no gene assigned.
- L-Serine + CDP-1,2-dihexadec-9-enoylglycerol => CMP + H+ + phosphatidylserine dihexadec-9-enoyl in the cytosol. Phosphatidylserine syntase (n-C16:1) (EC 2.7.8.8), no gene assigned.
- 2 H+ + phosphatidylserine dihexadec-9-enoyl <=> CO2 + phosphatidylethanolamine dihexadec-9enoyl in the cytosol. Phosphatidylserine decarboxylase (n-C16:1) (EC 4.1.1.65), no gene assigned.
- CTP + 1,2-dioctadecanoyl-sn-glycerol 3-phosphate <=> PPi + CDP-1,2-dioctadecanoylglycerol in the cytosol. CDP-diacylglycerol synthetase (n-C18:0) (EC 2.7.7.41), no gene assigned.
- Glycerol-3-phosphate + CDP-1,2-dioctadecanoylglycerol <=> CMP + Phosphatidylglycerophosphate dioctadecanoyl in the cytosol. Phosphatidylglycerol synthase (n-C18:0) (EC 2.7.8.5), no gene assigned.
- H2O + Phosphatidylglycerophosphate dioctadecanoyl => Phosphate + H+ + Phosphatidylglycerol dioctadecanoyl in the cytosol. phosphatidylglycerol phosphate phosphatase (n-C18:0) (EC 3.1.3.27), no gene assigned.
- L-Serine + CDP-1,2-dioctadecanoylglycerol => CMP + H+ + phosphatidylserine dioctadecanoyl in the cytosol. Phosphatidylserine syntase (n-C18:0) (EC 2.7.8.8), no gene assigned.
- 2 H+ + phosphatidylserine dioctadecanoyl <=> CO2 + phosphatidylethanolamine dioctadecanoyl in the cytosol. Phosphatidylserine decarboxylase (n-C18:0) (EC 4.1.1.65), no gene assigned.
- CTP + 1,2-dioctadec-11-enoyl-sn-glycerol 3-phosphate <=> PPi + CDP-1,2-dioctadec-11-enoylglycerol in the cytosol. CDP-diacylglycerol synthetase (n-C18:1) (EC 2.7.7.41), no gene assigned.
- Glycerol-3-phosphate + CDP-1,2-dioctadec-11-enoylglycerol <=> CMP + Phosphatidylglycerophosphate dioctadec-11-enoyl in the cytosol. Phosphatidylglycerol synthase (n-C18:1) (EC 2.7.8.5), no gene assigned.
- H2O + Phosphatidylglycerophosphate dioctadec-11-enoyl => Phosphate + H+ + Phosphatidylglycerol dioctadec-11-enoyl in the cytosol. phosphatidylglycerol phosphate phosphatase (n-C18:1) (EC 3.1.3.27), no gene assigned.
- L-Serine + CDP-1,2-dioctadec-11-enoylglycerol => CMP + H+ + phosphatidylserine dioctadec-11-enoyl in the cytosol. Phosphatidylserine syntase (n-C18:1) (EC 2.7.8.8), no gene assigned.
- 2 H+ + phosphatidylserine dioctadec-11-enoyl <=> CO2 + phosphatidylethanolamine dioctadec-11-enoyl in the cytosol. Phosphatidylserine decarboxylase (n-C18:1) (EC 4.1.1.65), no gene assigned.
- CTP + L-Cysteine + 4-phosphopantothenate => Phosphate + H+ + CDP + (R)-4'-Phosphopantothenoyl-L-cysteine in the cytosol. phosphopantothenate-cysteine ligase (EC 6.3.2.5), no gene assigned.
- CTP + 1,2-diisoheptadecanoyl-sn-glycerol 3-phosphate <=> PPi + CDP-1,2-diisoheptadecanoylglycerol in the cytosol. isoheptadecanoyl-phosphatidate cytidylyltransferase (EC 2.7.7.41), no gene assigned.
- L-Serine + CDP-1,2-diisoheptadecanoylglycerol => CMP + H+ + Diisoheptadecanoylphosphatidylserine in the cytosol. isoheptadecanoyl-CDPdiacylglycerol-serine O-phosphatidyltransferase (EC 2.7.8.8), no gene assigned.
- Glycerol-3-phosphate + CDP-1,2-diisoheptadecanoylglycerol => CMP + Diisoheptadecanoylphosphatidylglycerophosphate in the cytosol. isoheptadecanoyl-CDPdiacylglycerol:sn-glycerol-3-phosphate 3-phosphatidyltransferase (EC 2.7.8.5), no gene assigned.
- H2O + Diisoheptadecanoylphosphatidylglycerophosphate => Phosphate + H+ + Diisoheptadecanoylphosphatidylglycerol in the cytosol. isoheptadecanoyl-Phosphatidylglycerophosphate phosphohydrolase (EC 3.1.3.27), no gene assigned.
- CTP + 1,2-dianteisoheptadecanoyl-sn-glycerol 3-phosphate <=> PPi + CDP-1,2-dianteisoheptadecanoylglycerol in the cytosol. anteisoheptadecanoyl-phosphatidate cytidylyltransferase (EC 2.7.7.41), no gene assigned.
- L-Serine + CDP-1,2-dianteisoheptadecanoylglycerol => CMP + H+ + Dianteisoheptadecanoylphosphatidylserine in the cytosol. anteisoheptadecanoyl-CDPdiacylglycerol-serine O-phosphatidyltransferase (EC 2.7.8.8), no gene assigned.
- Glycerol-3-phosphate + CDP-1,2-dianteisoheptadecanoylglycerol => CMP + Dianteisoheptadecanoylphosphatidylglycerophosphate in the cytosol. anteisoheptadecanoyl-CDPdiacylglycerol:sn-glycerol-3-phosphate 3-phosphatidyltransferase (EC 2.7.8.5), no gene assigned.
- H2O + Dianteisoheptadecanoylphosphatidylglycerophosphate => Phosphate + H+ + Dianteisoheptadecanoylphosphatidylglycerol in the cytosol. anteisoheptadecanoyl-Phosphatidylglycerophosphate phosphohydrolase (EC 3.1.3.27), no gene assigned.
- CTP + 1,2-diisotetradecanoyl-sn-glycerol 3-phosphate <=> PPi + CDP-1,2-diisotetradecanoylglycerol in the cytosol. isotetradecanoyl-phosphatidate cytidylyltransferase (EC 2.7.7.41), no gene assigned.
- L-Serine + CDP-1,2-diisotetradecanoylglycerol => CMP + H+ + Diisotetradecanoylphosphatidylserine in the cytosol. isotetradecanoyl-CDPdiacylglycerol-serine O-phosphatidyltransferase (EC 2.7.8.8), no gene assigned.
- Glycerol-3-phosphate + CDP-1,2-diisotetradecanoylglycerol => CMP + Diisotetradecanoylphosphatidylglycerophosphate in the cytosol. isotetradecanoyl-CDPdiacylglycerol:sn-glycerol-3-phosphate 3-phosphatidyltransferase (EC 2.7.8.5), no gene assigned.
- H2O + Diisotetradecanoylphosphatidylglycerophosphate => Phosphate + H+ + Diisotetradecanoylphosphatidylglycerol in the cytosol. isotetradecanoyl-Phosphatidylglycerophosphate phosphohydrolase (EC 3.1.3.27), no gene assigned.
- CTP + 1,2-diisopentadecanoyl-sn-glycerol 3-phosphate <=> PPi + CDP-1,2-diisopentadecanoylglycerol in the cytosol. isopentadecanoyl-phosphatidate cytidylyltransferase (EC 2.7.7.41), no gene assigned.
- L-Serine + CDP-1,2-diisopentadecanoylglycerol => CMP + H+ + Diisopentadecanoylphosphatidylserine in the cytosol. isopentadecanoyl-CDPdiacylglycerol-serine O-phosphatidyltransferase (EC 2.7.8.8), no gene assigned.
- Glycerol-3-phosphate + CDP-1,2-diisopentadecanoylglycerol => CMP + Diisopentadecanoylphosphatidylglycerophosphate in the cytosol. isopentadecanoyl-CDPdiacylglycerol:sn-glycerol-3-phosphate 3-phosphatidyltransferase (EC 2.7.8.5), no gene assigned.
- H2O + Diisopentadecanoylphosphatidylglycerophosphate => Phosphate + H+ + Diisopentadecanoylphosphatidylglycerol in the cytosol. isopentadecanoyl-Phosphatidylglycerophosphate phosphohydrolase (EC 3.1.3.27), no gene assigned.
- CTP + 1,2-dianteisopentadecanoyl-sn-glycerol 3-phosphate <=> PPi + CDP-1,2-dianteisopentadecanoylglycerol in the cytosol. anteisopentadecanoyl-phosphatidate cytidylyltransferase (EC 2.7.7.41), no gene assigned.
- L-Serine + CDP-1,2-dianteisopentadecanoylglycerol => CMP + H+ + Dianteisopentadecanoylphosphatidylserine in the cytosol. anteisopentadecanoyl-CDPdiacylglycerol-serine O-phosphatidyltransferase (EC 2.7.8.8), no gene assigned.
- Glycerol-3-phosphate + CDP-1,2-dianteisopentadecanoylglycerol => CMP + Dianteisopentadecanoylphosphatidylglycerophosphate in the cytosol. anteisopentadecanoyl-CDPdiacylglycerol:sn-glycerol-3-phosphate 3-phosphatidyltransferase (EC 2.7.8.5), no gene assigned.
- H2O + Dianteisopentadecanoylphosphatidylglycerophosphate => Phosphate + H+ + Dianteisopentadecanoylphosphatidylglycerol in the cytosol. anteisopentadecanoyl-Phosphatidylglycerophosphate phosphohydrolase (EC 3.1.3.27), no gene assigned.
- CTP + 1,2-diisohexadecanoyl-sn-glycerol 3-phosphate <=> PPi + CDP-1,2-diisohexadecanoylglycerol in the cytosol. isohexadecanoyl-phosphatidate cytidylyltransferase (EC 2.7.7.41), no gene assigned.
- L-Serine + CDP-1,2-diisohexadecanoylglycerol => CMP + H+ + Diisohexadecanoylphosphatidylserine in the cytosol. isohexadecanoyl-CDPdiacylglycerol-serine O-phosphatidyltransferase (EC 2.7.8.8), no gene assigned.
- Glycerol-3-phosphate + CDP-1,2-diisohexadecanoylglycerol => CMP + Diisohexadecanoylphosphatidylglycerophosphate in the cytosol. isohexadecanoyl-CDPdiacylglycerol:sn-glycerol-3-phosphate 3-phosphatidyltransferase (EC 2.7.8.5), no gene assigned.
- H2O + Diisohexadecanoylphosphatidylglycerophosphate => Phosphate + H+ + Diisohexadecanoylphosphatidylglycerol in the cytosol. isohexadecanoyl-Phosphatidylglycerophosphate phosphohydrolase (EC 3.1.3.27), no gene assigned.
- H2O + Acetamide => NH3 + Acetate in the cytosol. Acetamide amidohydrolase (EC 3.5.1.4), no gene assigned.
- CoA + 2-Amino-acetoacetate => Acetyl-CoA + Glycine in the cytosol. Acetyl-CoA:glycine C-acetyltransferase (EC 2.3.1.29), no gene assigned.
- Glycine + Succinyl-CoA <=> CoA + 2-Amino-3-oxoadipate in the cytosol. Succinyl-CoA:glycine C-succinyl-transferase(decarboxylating) (EC 2.3.1.37), no gene assigned.
- H+ + 2-Amino-3-oxoadipate => CO2 + 5-Aminolevulinate in the cytosol. Succinyl-CoA:glycine C-succinyl-transferase(decarboxylating) (EC 2.3.1.37), no gene assigned.
- Phosphate + Glycine + 2 H+ + trdrd => H2O + NH3 + Acetylphosphate + trdox in the cytosol. acetyl-phosphate ammonia:thioredoxin disulfide (EC 1.21.4.2), no gene assigned.
- H2O + Methanamine + Acetylphosphate + trdox <=> Phosphate + 2 H+ + Sarcosine + trdrd in the cytosol. acetyl-phosphate methylamine:thioredoxin disulfide (EC 1.21.4.3), no gene assigned.
- H2S2O3 + O-Acetyl-L-serine + trdrd => Acetate + Sulfite + L-Cysteine + trdox in the cytosol. cysteine synthase (Thiosulfate) (EC 4.2.99.8, 2.5.1.47, 2.5.1.49), no gene assigned.
- Succinate + Cystathionine <=> L-Cysteine + O-Succinyl-L-homoserine in the cytosol. O-Succinyl-L-homoserine succinate-lyase (adding cysteine) (EC 2.5.1.48, 4.2.99.9), no gene assigned.
- H2O + trdox + Peptide-L-methionine <=> trdrd + Peptide-L-methionine (S)-S-oxide in the cytosol. peptide-L-methionine:thioredoxin-disulfide S-oxidoreductase (EC 1.8.4.11), no gene assigned.
- trdrd + Ribonucleoside diphosphate => H2O + 2'-Deoxyribonucleoside diphosphate + trdox in the cytosol. 2'-Deoxyribonucleoside diphosphate:oxidized-thioredoxin (EC 1.17.4.1), no gene assigned.
- H2O + L-Methionine + trdox <=> trdrd + L-Methionine (S)-S-oxide in the cytosol. L-methionine:thioredoxin-disulfide S-oxidoreductase (EC 1.8.4.11, 1.8.4.13), no gene assigned.
- Ribonucleoside triphosphate + trdrd => H2O + 2'-Deoxyribonucleoside triphosphate + trdox in the cytosol. 2'-Deoxyribonucleoside triphosphate:oxydized-thioredoxin (EC 1.17.4.2), no gene assigned.
- H2O + trdox + Peptide-L-methionine <=> trdrd + Peptide-L-methionine (R)-S-oxide in the cytosol. peptide-methionine:thioredoxin-disulfide S-oxidoreductase (EC 1.8.4.12), no gene assigned.
- H2O + L-Methionine + trdox <=> trdrd + L-Methionine (R)-S-oxide in the cytosol. L-methionine:thioredoxin-disulfide S-oxidoreductase [L-methionine (EC 1.8.4.14), no gene assigned.
- Phosphate + 2 H+ + BET + trdrd => H2O + Acetylphosphate + (CH3)3N + trdox in the cytosol. acetyl-phosphate trimethylamine:thioredoxin disulfide (EC 1.21.4.4), no gene assigned.
- ATP + D-Fructose => ADP + D-fructose-6-phosphate in the cytosol. ATP:D-fructose 6-phosphotransferase (EC 2.7.1.1, 2.7.1.4), no gene assigned.
- D-glucose-6-phosphate <=> D-fructose-6-phosphate in the cytosol. D-Glucose-6-phosphate ketol-isomerase (EC 5.3.1.9), no gene assigned.
- H2O + Glycerone-phosphate => Phosphate + H+ + Glycerone in the cytosol. Glycerone phosphate phosphohydrolase (alkaline optimum) (EC 3.1.3.1), no gene assigned.
- 2 S + Dethiobiotin => BIOT + H2S in the cytosol. Dethiobiotin:sulfur sulfurtransferase (EC 2.8.1.6), no gene assigned.
- H2O + S-Ribosylhomocysteine => D-Ribose + Homocysteine in the cytosol. S-(5-deoxy-D-ribos-5-yl)-L-homocysteine homocysteine-lyase (EC 4.4.1.21), no gene assigned.
- H2O + Nebularine <=> D-Ribose + Purine in the cytosol. N-D-ribosylpurine ribohydrolase (EC 3.2.2.1), no gene assigned.
- Phosphate + H+ + Nebularine <=> Purine + Ribose 1-phosphate in the cytosol. Purine nucleoside:orthophosphate ribosyltransferase (EC 2.4.2.1), no gene assigned.
- Citrate <=> Isocitrate in the cytosol. citrate hydro-lyase (EC 4.2.1.3), no gene assigned.
- NADH + H+ + 3-Oxo-2-methylpropanoate => NAD + 3-Hydroxyisobutyrate in the cytosol. 3-Hydroxy-2-methylpropanoate:NAD+ oxidoreductase (EC 1.1.1.31, 1.1.1.35), no gene assigned.
- Succinyl-CoA + Meglutol <=> Succinate + HMG-CoA in the cytosol. succinyl-CoA:3-hydroxy-3-methylglutarate CoA-transferase (EC 2.8.3.13), no gene assigned.
- ATP + Streptomycin => PPi + 3''-Adenylylstreptomycin in the cytosol. ATP:streptomycin 3''-adenylyltransferase (EC 2.7.7.47), no gene assigned.
- H2O + Allantoin => H+ + Allantoate in the cytosol. Allantoin amidohydrolase (EC 3.5.2.5), no gene assigned.
- 2 H2O + 2 H+ + Allantoate => CO2 + 2 NH3 + Ureidoglycolate in the cytosol. allantoate amidohydrolase (EC 3.5.3.9), no gene assigned.
- dTDPglucose <=> dTDP-galactose in the cytosol. dTDPglucose 4-epimerase (EC 5.1.3.2), no gene assigned.
- ADP + Phosphate + 3-Hydroxypropanoyl-CoA <=> ATP + CoA + Hydracrylic acid in the cytosol. rxn02260 (EC 3.1.2.4, 6.2.1.-), no gene assigned.
- H2O + O2 + 2,5-Dihydroxypyridine => Formate + 2 H+ + Maleamate in the cytosol. 2,5-Dihydroxypyridine:oxygen 5,6-oxidoreductase (EC 1.13.11.9), no gene assigned.
- H2O + Formyl-L-methionyl peptide <=> Formate + H+ + Methionyl peptide in the cytosol. Formyl-L-methionyl peptide amidohydrolase (EC 3.5.1.88), no gene assigned.
- NAD + (S,S)-2,3-Butanediol <=> NADH + H+ + (S)-Acetoin in the cytosol. (S,S)-Butane-2,3-diol:NAD+ oxidoreductase (EC 1.1.1.76), no gene assigned.
- 3-Phospho-D-erythronate <=> H2O + Phosphoenol-4-deoxy-3-tetrulosonate in the cytosol. 3-Phospho-D-erythronate hydro-lyase (EC 4.2.1.11), no gene assigned.
- NADP + Phosphate + L-Glutamate1-semialdehyde <=> NADPH + L-Glutamyl 1-phosphate in the cytosol. (S)-4-Amino-5-oxopentanoate:NADP+ 5-oxidoreductase (EC 1.2.1.41), no gene assigned.
- NADH + H+ + Androstanolone => NAD + Androstan-3alpha,17beta-diol in the cytosol. Androstan-3alpha,17beta-diol:NAD+ oxidoreductase (EC 1.1.1.53), no gene assigned.
- FADH2 + 3alpha,7alpha-Dihydroxy-5beta-cholest-24-enoyl-CoA => FAD + 3alpha,7alpha-Dihydroxy-5beta-cholestanoyl-CoA in the cytosol. rxn03129 (EC 1.3.99.-), no gene assigned.
- FADH2 + 3alpha,7alpha,12alpha-Trihydroxy-5beta-cholest-24-enoyl-CoA => FAD + 3alpha,7alpha,12alpha-Trihydroxy-5beta-cholestanoyl-CoA in the cytosol. rxn03148 (EC 1.3.99.-), no gene assigned.
- H2O + ATP + Selenomethionine <=> Phosphate + PPi + Se-Adenosylselenomethionine in the cytosol. ATP:L-methione S-adenosyltransferase (EC 2.5.1.6), no gene assigned.
- NAD + 5beta-Cholestane-3alpha,7alpha,26-triol <=> NADH + H+ + 3alpha,7alpha-Dihydroxy-5beta-cholestan-26-al in the cytosol. rxn03282 (EC 1.1.1.1), no gene assigned.
- H2O + NAD + 3alpha,7alpha-Dihydroxy-5beta-cholestan-26-al => NADH + 2 H+ + 3alpha,7alpha-Dihydroxy-5beta-cholestanate in the cytosol. 3alpha,7alpha-Dihydroxy-5beta-cholestan-26-al:NAD+ oxidoreductase (EC 1.2.1.3), no gene assigned.
- CoA + 3alpha,7alpha-Dihydroxy-5beta-24-oxocholestanoyl-CoA => Propionyl-CoA + Chenodeoxyglycocholoyl-CoA in the cytosol. Propanoyl-CoA:acetyl-CoA C-acyltransferase (EC 2.3.1.16), no gene assigned.
- H2O + Se-Adenosylselenohomocysteine <=> Adenosine + Selenohomocysteine in the cytosol. Se-Adenosylselenohomocysteine hydrolase (EC 3.3.1.1), no gene assigned.
- ATP + NH3 + Undecaprenyl-diphospho-N-acetylmuramoyl--N-acetylglucosamine-L-ala-D-glu-meso-2-6-diaminopimeloyl-D-ala-D-ala => ADP + Phosphate + H+ + Undecaprenyl-diphospho-N-acetylmuramoyl-(N-acetylglucosamine)-L-alanyl-D-glutaminyl-meso-2,6-diaminopimeloyl-D-alanyl-D-alanine in the cytosol. Undecaprenyl-diphospho-N-acetylmuramoyl-(N-acetylglucosamine)- (EC 6.3.1.2), no gene assigned.
- trans-3-Chloro-2-propene-1-ol => 2 H+ + 3-Chloroallyl aldehyde in the cytosol. rxn03548 (EC 1.1.1.1), no gene assigned.
- cis-3-Chloro-2-propene-1-ol => 2 H+ + 3-Chloroallyl aldehyde in the cytosol. rxn03549 (EC 1.1.1.1), no gene assigned.
- dTDP-4-oxo-6-deoxy-D-glucose <=> dTDP-3-oxo-6-deoxy-D-glucose in the cytosol. rxn04286, no gene assigned.